A KEGG organism pathway
Organism: Picosynechococcus sp. PCC 11901 (Prokaryotes > Bacteria > Cyanobacteriota > Picosynechococcus)
The steps and any description are KEGG's general ones. This genome's genes are matched to them by orthology.
Only part of this genome's gene assignments is listed here.

## Reactions
  L-Asparagine => L-Aspartate. L-Asparagine + H2O <=> L-Aspartate + Ammonia (R00485, EC 3.5.1.1). Catalysed by L-asparaginase: FEK30_08915; L-asparaginase / beta-aspartyl-peptidase: FEK30_08220.

Name of this pathway: Cyanoamino acid metabolism - Picosynechococcus sp. PCC 11901
KEGG pathway pip00460
Class: Metabolism > Metabolism of other amino acids
